Peptide metabolism in Vibrio mimicus VM573
Subsystem of AGORA2 Vibrio mimicus VM573, a genome-scale metabolic model of Vibrio mimicus VM573, version 2.01. It holds 18 reactions and 7 genes.

reaction | equation | compartment | EC | gene rule | PMID
ALAASP1c: Hydrolysis of L-alanyl-L-aspartate | L-alanyl-L-aspartate + Water <=> L-alanine + L-aspartate | cytosol | 3.4.11.23 | VMD_RS12730 or (VMD_RS04245 or VMD_RS16770) or VMD_RS03985 or VMD_RS12810 or VMD_RS14965 or VMD_RS17605 or VMD_RS14965 | -
ALAGLN1c: Hydrolysis of L-alanyl-L-glutamine | L-alanyl-L-glutamine + Water <=> L-alanine + L-glutamine | cytosol | 3.4.11.23 | VMD_RS12730 or (VMD_RS04245 or VMD_RS16770) or VMD_RS03985 or VMD_RS12810 or VMD_RS14965 or VMD_RS17605 or VMD_RS14965 | -
ALAGLU1c: Hydrolysis of L-alanyl-L-glutamate | L-alanyl-L-glutamate + Water <=> L-alanine + L-glutamate | cytosol | 3.4.11.23 | VMD_RS12730 or (VMD_RS04245 or VMD_RS16770) or VMD_RS03985 or VMD_RS12810 or VMD_RS14965 or VMD_RS17605 or VMD_RS14965 | -
ALAGLY1c: Hydrolysis of L-alanylglycine | L-alanylglycine + Water <=> L-alanine + Glycine | cytosol | 3.4.11.23 | VMD_RS12730 or (VMD_RS04245 or VMD_RS16770) or VMD_RS03985 or VMD_RS12810 or VMD_RS14965 or VMD_RS17605 or VMD_RS14965 | -
ALAHIS1c: Hydrolysis of L-alanyl-L-histidine | L-alanyl-L-histidine + Water <=> L-alanine + L-histidine | cytosol | 3.4.11.23 | VMD_RS12730 or (VMD_RS16770 or VMD_RS04245) or VMD_RS03985 or VMD_RS12810 or VMD_RS14965 or VMD_RS17605 or VMD_RS14965 | -
ALALEU1c: Hydrolysis of L-alanyl-L-leucine | L-alanyl-L-leucine + Water <=> L-alanine + L-leucine | cytosol | 3.4.11.23 | VMD_RS12730 or (VMD_RS04245 or VMD_RS16770) or VMD_RS03985 or VMD_RS12810 or VMD_RS14965 or VMD_RS17605 or VMD_RS14965 | -
ALATHR1c: Hydrolysis of L-alanyl-L-threonine | L-alanyl-L-threonine + Water <=> L-alanine + L-threonine | cytosol | 3.4.11.23 | VMD_RS12730 or (VMD_RS04245 or VMD_RS16770) or VMD_RS03985 or VMD_RS12810 or VMD_RS14965 or VMD_RS17605 or VMD_RS14965 | -
METALA1c: Hydrolysis of L-methionyl-L-alanine | Water + L-methionyl-L-alanine <=> L-alanine + L-methionine | cytosol | 3.4.11.23 | VMD_RS12730 or (VMD_RS16770 or VMD_RS04245) or VMD_RS03985 or VMD_RS12810 or VMD_RS14965 or VMD_RS17605 or VMD_RS14965 | -
GLYMET1c: Hydrolysis of Glycyl-L-methionine | Glycyl-L-methionine + Water <=> Glycine + L-methionine | cytosol | 3.4.11.23 | VMD_RS12730 or (VMD_RS16770 or VMD_RS04245) or VMD_RS03985 or VMD_RS12810 or VMD_RS14965 or VMD_RS17605 or VMD_RS14965 | -
GLYASN1c: Hydrolysis of Glycyl-L-asparagine | Glycyl-L-asparagine + Water <=> L-asparagine + Glycine | cytosol | 3.4.11.23 | VMD_RS12730 or (VMD_RS16770 or VMD_RS04245) or VMD_RS03985 or VMD_RS12810 or VMD_RS14965 or VMD_RS17605 or VMD_RS14965 | -
GLYASP1c: Hydrolysis of Glycyl-L-aspartate | Glycyl-L-aspartate + Water <=> L-aspartate + Glycine | cytosol | 3.4.11.23 | VMD_RS12730 or (VMD_RS16770 or VMD_RS04245) or VMD_RS03985 or VMD_RS12810 or VMD_RS14965 or VMD_RS17605 or VMD_RS14965 | -
GLYGLN1c: Hydrolysis of Glycyl-L-glutamine | Glycyl-L-glutamine + Water <=> L-glutamine + Glycine | cytosol | 3.4.11.23 | VMD_RS12730 or (VMD_RS04245 or VMD_RS16770) or VMD_RS03985 or VMD_RS12810 or VMD_RS14965 or VMD_RS17605 or VMD_RS14965 | -
GLYGLU1c: Hydrolysis of Glycyl-L-glutamate | Glycyl-L-glutamate + Water <=> L-glutamate + Glycine | cytosol | 3.4.11.23 | VMD_RS12730 or (VMD_RS16770 or VMD_RS04245) or VMD_RS03985 or VMD_RS12810 or VMD_RS14965 or VMD_RS17605 or VMD_RS14965 | -
GLYLEUHYDROc: Hydrolysis of Glycylleucine | Glycylleucine + Water <=> Glycine + L-leucine | cytosol | 3.4.11.2 | VMD_RS12730 or (VMD_RS04245 or VMD_RS16770) or VMD_RS03985 or VMD_RS12810 or VMD_RS14965 or VMD_RS17605 or VMD_RS14965 | -
GLYPHEHYc: Hydrolysis of Glycylphenylalanine | Glycylphenylalanine + Water <=> Glycine + L-phenylalanine | cytosol | 3.4.11.2 | VMD_RS12730 or (VMD_RS04245 or VMD_RS16770) or VMD_RS03985 or VMD_RS12810 or VMD_RS14965 or VMD_RS17605 or VMD_RS14965 | -
GLYPROPRO1c: Hydrolysis of Prolylglycine | Glycylproline + Water <=> Glycine + L-proline | cytosol | 3.4.13.18 | VMD_RS12730 or (VMD_RS04245 or VMD_RS16770) or VMD_RS03985 or VMD_RS12810 or VMD_RS14965 or VMD_RS17605 or VMD_RS14965 | -
GLYTYR1c: Hydrolysis of Glycyl-L-tyrosine | Glycyl-L-tyrosine + Water <=> Glycine + L-tyrosine | cytosol | 3.4.11.23 | VMD_RS12730 or (VMD_RS16770 or VMD_RS04245) or VMD_RS03985 or VMD_RS12810 or VMD_RS14965 or VMD_RS17605 or VMD_RS14965 | -
AMPTASEGC: Gly-Cys aminopeptidase | Gly-Cys + Water => L-cysteine + Glycine | cytosol | - | VMD_RS12730 or (VMD_RS04245 or VMD_RS16770) or VMD_RS03985 or VMD_RS12810 or VMD_RS14965 or VMD_RS17605 or VMD_RS14965 | -

Genes: VMD_RS12730, VMD_RS04245, VMD_RS16770, VMD_RS03985, VMD_RS12810, VMD_RS14965, VMD_RS17605